# Cardiolipin Biosynthesis CL(i-14:0/i-12:0/a-15:0/a-15:0) (SMP0061685, PW062637)

Organism: Homo sapiens
Category: Disease

## Description
Cardiolipin (CL) is an important component of the inner mitochondrial membrane where it constitutes about 20% of the total lipid composition. It is essential for the optimal function of numerous enzymes that are involved in mitochondrial energy metabolism. (Wikipedia) Cardiolipin biosynthesis occurs mainly in the mitochondria, but there also exists an alternative synthesis route for CDP-diacylglycerol that takes place in the endoplasmic reticulum. This second route may supplement this pathway. All membrane-localized enzymes are coloured dark green in the image. First, dihydroxyacetone phosphate (or glycerone phosphate) from glycolysis is used by the cytosolic enzyme glycerol-3-phosphate dehydrogenase [NAD(+)] to synthesize sn-glycerol 3-phosphate. Second, the mitochondrial outer membrane enzyme glycerol-3-phosphate acyltransferase esterifies an acyl-group to the sn-1 position of sn-glycerol 3-phosphate to form 1-acyl-sn-glycerol 3-phosphate (lysophosphatidic acid or LPA). Third, the enzyme 1-acyl-sn-glycerol-3-phosphate acyltransferase converts LPA into phosphatidic acid (PA or 1,2-diacyl-sn-glycerol 3-phosphate) by esterifying an acyl-group to the sn-2 position of the glycerol backbone. PA is then transferred to the inner mitochondrial membrane to continue cardiolipin synthesis. Fourth, magnesium-dependent phosphatidate cytidylyltransferase catalyzes the conversion of PA into CDP-diacylglycerol. Fifth, CDP-diacylglycerol--glycerol-3-phosphate 3-phosphatidyltransferase synthesizes phosphatidylglycerophosphate (PGP). Sixth, phosphatidylglycerophosphatase and protein-tyrosine phosphatase dephosphorylates PGP to form phosphatidylglycerol (PG). Last, cardiolipin synthase catalyzes the synthesis of cardiolipin by transferring a phosphatidyl group from a second CDP-diacylglycerol to PG. It requires a divalent metal cation cofactor. Newly synthesized cardiolipins undergo remodeling, a process carried out by the enzyme tafazzin. A mutated tafazzin gene disrupts this post-synthetic remodeling and causes Barth syndrome (BTHS), an X-linked human disease (PMID: 16973164). BTHS patients seem to lack acyl specificity and consequently, many potential cardiolipin species can exist (PMID: 16226238).

## Proteins
Phosphatidate cytidylyltransferase 2 (CDS2, O95674); Cardiolipin synthase (CRLS1, Q9UJA2); CDP-diacylglycerol--glycerol-3-phosphate 3-phosphatidyltransferase, mitochondrial (PGS1, Q32NB8); Glycerol-3-phosphate acyltransferase 1, mitochondrial (GPAM, Q9HCL2); Glycerol-3-phosphate dehydrogenase [NAD(+)], cytoplasmic (GPD1, P21695); Phosphatidylglycerophosphatase and protein-tyrosine phosphatase 1 (PTPMT1, Q8WUK0); 1-acyl-sn-glycerol-3-phosphate acyltransferase epsilon (AGPAT5, Q9NUQ2)

## Metabolites
CDP-DG(a-15:0/a-15:0); CDP-DG(i-14:0/i-12:0); CL(i-14:0/i-12:0/a-15:0/a-15:0); Coenzyme A; Cytidine monophosphate; Cytidine triphosphate; Dihydroxyacetone phosphate; Glycerol 3-phosphate; Hydrogen Ion; Isododecanoyl-CoA; Isotetradecanoyl-CoA; LPA(i-14:0/0:0); NAD; NADH; PA(i-14:0/i-12:0); PG(i-14:0/i-12:0); PGP(i-14:0/i-12:0); Phosphate; Pyrophosphate; Water

## Steps
1. NADH + Dihydroxyacetone phosphate + Hydrogen Ion => NAD + Glycerol 3-phosphate; enzyme: Glycerol-3-phosphate dehydrogenase [NAD(+)], cytoplasmic (GPD1)
2. Isotetradecanoyl-CoA + Glycerol 3-phosphate => Coenzyme A + LPA(i-14:0/0:0); enzyme: Glycerol-3-phosphate acyltransferase 1, mitochondrial (GPAM)
3. LPA(i-14:0/0:0) + Isododecanoyl-CoA => Coenzyme A + PA(i-14:0/i-12:0); enzyme: 1-acyl-sn-glycerol-3-phosphate acyltransferase epsilon (AGPAT5)
4. PA(i-14:0/i-12:0) + Cytidine triphosphate => CDP-DG(i-14:0/i-12:0) + Pyrophosphate; enzyme: Phosphatidate cytidylyltransferase 2 (CDS2); EC 2.7.7.41
5. CDP-DG(i-14:0/i-12:0) + Glycerol 3-phosphate => Cytidine monophosphate + PGP(i-14:0/i-12:0); enzyme: CDP-diacylglycerol--glycerol-3-phosphate 3-phosphatidyltransferase, mitochondrial (PGS1); EC 2.7.8.5
6. Water + PGP(i-14:0/i-12:0) => PG(i-14:0/i-12:0) + Phosphate; enzyme: Phosphatidylglycerophosphatase and protein-tyrosine phosphatase 1 (PTPMT1)
7. PG(i-14:0/i-12:0) + CDP-DG(a-15:0/a-15:0) => Cytidine monophosphate + CL(i-14:0/i-12:0/a-15:0/a-15:0); enzyme: Cardiolipin synthase (CRLS1)

## Linked pathways
Glycolysis via Dihydroxyacetone phosphate

## References
PMID 16678169, PMID 21173190, PMID 22409430, PMID 18238778, PMID 16460752, PMID 24549054, PMID 7772607, PMID 14702039, PMID 17974005